Thiamine metabolism in Cutibacterium acnes FZ1 2 0
Subsystem of AGORA2 Cutibacterium acnes FZ1 2 0, a genome-scale metabolic model of Cutibacterium acnes FZ1 2 0, version 2.01. It holds 14 reactions and 22 genes.

1. 4-amino-5-hydroxymethyl-2-methylpyrimidine synthetase (AHMMPS)
   5-amino-1-(5-phospho-D-ribosyl)imidazole + H2O → 4-Amino-5-hydroxymethyl-2-methylpyrimidine + glycolaldehyde + 0.5 O2 + phosphate  (cytosol)

2. hydroxymethylpyrimidine kinase (ATP) (HMPK1), EC 2.7.1.49
   4-Amino-5-hydroxymethyl-2-methylpyrimidine + ATP → 4-Amino-2-methyl-5-phosphomethylpyrimidine + ADP + H+  (cytosol)
   Genes: TIA1EST31_RS10280

3. phosphomethylpyrimidine kinase (PMPK), EC 2.7.4.7
   4-Amino-2-methyl-5-phosphomethylpyrimidine + ATP → 2-Methyl-4-amino-5-hydroxymethylpyrimidine diphosphate + ADP  (cytosol)
   Genes: 1276649.3.121_18.peg

4. thiamine-phosphate diphosphorylase (TMPPP), EC 2.5.1.3
   2-Methyl-4-amino-5-hydroxymethylpyrimidine diphosphate + 4-Methyl-5-(2-phosphoethyl)-thiazole + H+ → Diphosphate + Thiamin monophosphate  (cytosol)
   Genes: TIA1EST31_RS06715 or TIA1EST31_RS10275

5. Thiamin Phosphatase (THMP), EC 3.1.3.1, 3.1.3.100, 3.1.3.2
   H2O + Thiamin monophosphate → phosphate + Thiamin  (cytosol)
   Genes: WP_032496928.1

6. thiamine kinase (TMK), EC 2.7.1.89
   ATP + Thiamin → ADP + H+ + Thiamin monophosphate  (cytosol)
   Genes: WP_002524718.1

7. thiamine-phosphate kinase (TMPK), EC 2.7.4.16
   ATP + Thiamin monophosphate → ADP + Thiamine diphosphate  (cytosol)
   Genes: WP_002515338.1 or TIA1EST31_RS04480

8. Thiamine-phosphate diphosphorylase (TMPPP_1)
   2-Methyl-4-amino-5-hydroxymethylpyrimidine diphosphate + 4-Methyl-5-[2-(phosphonooxy)ethyl]-1,3-thiazole-2-carboxylate + 2 H+ ⇌ CO2 + Diphosphate + Thiamin monophosphate  (cytosol)
   Genes: 1276649.3.123_5.peg or 1276649.3.926_5.peg

9. thiaminase (TMN), EC 3.5.99.2
   H2O + Thiamin → 4-Amino-5-hydroxymethyl-2-methylpyrimidine + 4-Methyl-5-(2-hydroxyethyl)-thiazole + H+  (cytosol)
   Genes: WP_002520064.1 or TIA1EST31_RS08615

10. hydroxyethylthiazole kinase (HETZK), EC 2.7.1.50
   4-Methyl-5-(2-hydroxyethyl)-thiazole + ATP → 4-Methyl-5-(2-phosphoethyl)-thiazole + ADP + H+  (cytosol)
   Genes: WP_002551055.1 or TIA1EST31_RS06720

11. Glycine oxidase (GLYO), EC 1.4.3.19
   Glycine + O2 → Hydrogen peroxide + Iminoglycine  (cytosol)
   Genes: 1276649.3.552.peg

12. Thiazole synthase (DXYTST)
   1-deoxy-D-xylulose 5-phosphate + Iminoglycine + Thiocarboxy-[ThiS protein] ⇌ 2-[(2R,5Z)-2-Carboxy-4-methylthiazol-5(2H)-ylidene]ethyl phosphate + 2 H2O + H+ + [ThiS protein]  (cytosol)
   Genes: 1276649.3.550.peg

13. Glycine oxidase (GLYO1), EC 1.4.3.19, 1.4.3.3
   Glycine + H2O + O2 → glyoxylate + Hydrogen peroxide + Ammonium  (cytosol)
   Genes: WP_002550998.1 or TIA1EST31_RS08380

14. thiazole phosphate synthesis (THZPSN)
   ATP + L-cysteine + 1-deoxy-D-xylulose 5-phosphate + L-tyrosine → 4-Hydroxy-benzyl alcohol + 4-Methyl-5-(2-phosphoethyl)-thiazole + L-alanine + AMP + CO2 + H2O + H+ + Diphosphate  (cytosol)
   Genes: unknown genes and (WP_002551175.1 or TIA1EST31_RS05620) and TIA1EST31_RS08395 and unknown gene and TIA1EST31_RS08390